De Novo Triacylglycerol Biosynthesis TG(18:0/18:4(6Z,9Z,12Z,15Z)/22:5(7Z,10Z,13Z,16Z,19Z)) (SMP0074691, PW075707)

Organism: Bos taurus
Category: Metabolic

Reactions:
1. NADH + Dihydroxyacetone phosphate + Hydrogen Ion => NAD + Glycerol 3-phosphate; enzyme: Glycerol-3-phosphate dehydrogenase [NAD(+)], cytoplasmic (GPD1)
2. Stearoyl-CoA + Glycerol 3-phosphate => Coenzyme A + LPA(18:0/0:0); enzyme: Dihydroxyacetone phosphate acyltransferase (GNPAT)
3. Transport: LPA(18:0/0:0) [Mitochondrial Outer Membrane] => LPA(18:0/0:0) [Endoplasmic Reticulum Membrane]
4. LPA(18:0/0:0) + Stearidonoyl-CoA => Coenzyme A + PA(18:0/18:4(6Z,9Z,12Z,15Z)); enzyme: 1-acyl-sn-glycerol-3-phosphate acyltransferase alpha (AGPAT1)
5. Water + PA(18:0/18:4(6Z,9Z,12Z,15Z)) => DG(18:0/18:4(6Z,9Z,12Z,15Z)/0:0) + Phosphate; enzyme: Lipin 1 (LPIN1)
6. Clupanodonoyl-CoA + DG(18:0/18:4(6Z,9Z,12Z,15Z)/0:0) => Coenzyme A + TG(18:0/18:4(6Z,9Z,12Z,15Z)/22:5(7Z,10Z,13Z,16Z,19Z)); enzyme: Diacylglycerol O-acyltransferase 1 (DGAT1)

Linked pathways:
Glycolysis via Dihydroxyacetone phosphate

Proteins:
Glycerol-3-phosphate dehydrogenase [NAD(+)], cytoplasmic (GPD1, Q5EA88); Dihydroxyacetone phosphate acyltransferase (GNPAT, A4IF87); Lipin 1 (LPIN1, E1BPE8); Diacylglycerol O-acyltransferase 1 (DGAT1, Q8MK44); 1-acyl-sn-glycerol-3-phosphate acyltransferase alpha (AGPAT1, Q95JH2)

Metabolites:
Clupanodonoyl-CoA; Coenzyme A; DG(18:0/18:4(6Z,9Z,12Z,15Z)/0:0); Dihydroxyacetone phosphate; Glycerol 3-phosphate; Hydrogen Ion; LPA(18:0/0:0); NAD; NADH; PA(18:0/18:4(6Z,9Z,12Z,15Z)); Phosphate; Stearidonoyl-CoA; Stearoyl-CoA; TG(18:0/18:4(6Z,9Z,12Z,15Z)/22:5(7Z,10Z,13Z,16Z,19Z)); Water

Summary:
A triglyceride (TG, triacylglycerol, TAG, or triacylglyceride) is an ester derived from glycerol and three fatty acids. Triglycerides are the main constituents of body fat in humans and other animals, as well as vegetable fat. They are also present in the blood to enable the bidirectional transference of adipose fat and blood glucose from the liver, and are a major component of human skin oils (Wikipedia). De novo biosynthesis of triglycerides is also known as the phosphatidic acid pathway, and it is mainly associated with the liver and adipose tissue. All membrane-localized enzymes are coloured dark green in the image. First, dihydroxyacetone phosphate (or glycerone phosphate) from glycolysis is used by the cytosolic enzyme glycerol-3-phosphate dehydrogenase [NAD(+)] to synthesize sn-glycerol 3-phosphate. Second, the mitochondrial outer membrane enzyme glycerol-3-phosphate acyltransferase esterifies an acyl-group to the sn-1 position of sn-glycerol 3-phosphate to form 1-acyl-sn-glycerol 3-phosphate (lysophosphatidic acid or LPA). The next three steps are localized to the endoplasmic reticulum membrane. The enzyme 1-acyl-sn-glycerol-3-phosphate acyltransferase converts LPA into phosphatidic acid (1,2-diacyl-sn-glycerol 3-phosphate) by esterifying an acyl-group to the sn-2 position of the glycerol backbone. Next, magnesium-dependent phosphatidate phosphatase catalyzes the conversion of phosphatidic acid into diacylglycerol. Last, the enzyme diacylglycerol O-acyltransferase synthesizes triacylglycerol from diacylglycerol and a fatty acyl-CoA.